# Naphthalene degradation - Bacillus thuringiensis YWC2-8
KEGG pathway bthy00626
Organism: Bacillus thuringiensis YWC2-8 (Prokaryotes > Bacteria > Bacilli > Bacillus)
Projected from a reference pathway through KEGG orthologs, so not all of it need apply to this organism.
Only part of this genome's gene assignments is listed here.
Class: Metabolism > Xenobiotics biodegradation and metabolism

[Reactions]
* 1-Hydroxymethylnaphthalene => 1-Naphthaldehyde. 1-Hydroxymethylnaphthalene + NAD+ <=> 1-Naphthaldehyde + NADH + H+ (R06917, EC 1.1.1.1). Catalysed by S-(hydroxymethyl)glutathione dehydrogenase / alcohol dehydrogenase: AQ980_16820; acetaldehyde dehydrogenase / alcohol dehydrogenase: AQ980_07965; alcohol dehydrogenase, propanol-preferring: adhP (AQ980_18520).
* (2-Naphthyl)methanol => 2-Naphthaldehyde. (2-Naphthyl)methanol + NAD+ <=> 2-Naphthaldehyde + NADH + H+ (R06927, EC 1.1.1.1). Catalysed by S-(hydroxymethyl)glutathione dehydrogenase / alcohol dehydrogenase: AQ980_16820; acetaldehyde dehydrogenase / alcohol dehydrogenase: AQ980_07965; alcohol dehydrogenase, propanol-preferring: adhP.
